Xenobiotics metabolism in Escherichia coli 180200
Subsystem of AGORA2 Escherichia coli 180200, a genome-scale metabolic model of Escherichia coli 180200, version 2.01. It holds 35 reactions and 39 genes.

- 2-Aryl-2-methylmalonate + H+ <-> 2-Arylpropionate + CO2 in the cytosol. 2-Aryl-2-methylmalonate carboxy-lyase, encoded by WP_001283499.1 or EC180200_RS14550.
- Aldophosphamide + H+ + NADH <-> Alcophosphamide + NAD+ in the cytosol. alcophosphamide:NAD+ oxidoreductase, encoded by WP_000737340.1 or EC180200_RS03485 or EC180200_RS08725 or WP_001349988.1 or EC180200_RS21265 or EC180200_RS24960 or EC180200_RS20775.
- H2O + NAD+ + o-Formylbenzoic acid <-> 2 H+ + NADH + Phthalate in the cytosol. 2-carboxybenzaldehyde dehydrogenase, encoded by EC180200_RS20260 or WP_000799956.1 or WP_001289162.1.
- Cyclohexylamine + H2O + O2 -> Cyclohexanone + Hydrogen peroxide + Ammonium in the cytosol. Cyclohexylamine:oxygen oxidoreductase (deaminating), encoded by WP_024168186.1 or EC180200_RS15530.
- (1-Hydroxycyclohexan-1-yl)acetyl-CoA <-> Acetyl-CoA + Cyclohexanone + H+ in the cytosol. (1-Hydroxycyclohexan-1-yl)acetyl-CoA cyclohexanone-lyase, encoded by WP_001013499.1 or EC180200_RS03645.
- cis-3-Chloro-2-propene-1-ol + NAD+ <-> cis-3-Chloroallyl aldehyde + H+ + NADH in the cytosol. cis-3-Chloro-2-propene-1-ol:NAD+ oxidoreductase, encoded by EC180200_RS21265 or EC180200_RS24960 or EC180200_RS20775 or WP_001349988.1 or EC180200_RS08725 or EC180200_RS03485 or WP_000737340.1.
- Cephalosporin C + H2O <-> Acetate + Deacetylcephalosporin C + H+ in the cytosol. Cephalosporin-C acetylhdrolase, encoded by WP_001296987.1.
- 3,4-Dichloroaniline + Malonyl-CoA <-> N-(3,4-Dichlorophenyl)-malonamate + CoA in the cytosol. Malonyl-CoA:3,4-dichloroaniline N-malonyltransferase, encoded by WP_000187905.1 or EC180200_RS09710.
- Dichloromethane + H2O <-> 2 Hydrochloric Acid + formaldehyde in the cytosol. Dichloromethane chloride-lyase (chloride-hydrolysing), encoded by EC180200_RS18500 or EC180200_RS22425 or WP_001388708.1.
- formaldehyde + Mycothiol + NAD+ <-> H+ + NADH + S-Formylmycothiol in the cytosol. formaldehyde:NAD+ oxidoreductase (mycothiol-formylating), encoded by WP_000799956.1 or WP_001289162.1 or EC180200_RS20260.
- 5,6-Dihydro-5-fluorouracil + H2O <-> alpha-Fluoro-beta-ureidopropionic acid + H+ in the cytosol. 5,6-dihydro-5-fluorouracil amidohydrolase, encoded by EC180200_RS24360.
- 5-Deoxy-5-fluorocytidine + H2O + H+ <-> 5-Deoxy-5-fluorouridine + Ammonium in the cytosol. 5-deoxy-5-fluorocytidine aminohydrolase, encoded by EC180200_RS04520.
- H2O + N-Formimino-L-aspartate <-> N-Formyl-L-aspartate + Ammonium in the cytosol. N-Formimino-L-aspartate iminohydrolase, encoded by EC180200_RS04455.
- 5-Fluorodeoxyuridine + ATP <-> 5-Fluorodeoxyuridine monophosphate + ADP in the cytosol. ATP:5-fluorodeoxyuridine 5-phosphotransferase, encoded by WP_001173673.1.
- 5-Fluorouridine + ATP <-> 5-Fluorouridine monophosphate + ADP in the cytosol. ATP:5-fluorouridine 5-phosphotransferase, encoded by EC180200_RS16550 or WP_001390586.1.
- 5-Fluorouracil + H+ + 5-Phospho-alpha-D-ribose 1-diphosphate <-> 5-Fluorouridine monophosphate + Diphosphate in the cytosol. 5-fluorouridine monophosphate:diphosphate phospho-alpha-D-ribosyl-transferase, encoded by EC180200_RS14185 or WP_000334218.1.
- ATP + Guanidinoethyl methyl phosphate <-> ADP + H+ + N-Phosphoguanidinoethyl methyl phosphate in the cytosol. ATP:guanidinoethyyl-methyl-phosphate phosphotransferase, encoded by WP_000529576.1 or EC180200_RS15120.
- 4-Hydroxybenzoylformate + H+ <-> 4-Hydroxybenzaldehyde (iJN746) + CO2 in the cytosol. 4-Hydroxybenzoylformate carboxy-lyase, encoded by EC180200_RS11640.
- Chloral Hydrate + H+ + NADH -> Trichloroethanol + H2O + NAD+ in the cytosol. Trichloroethanol:NAD+ Oxidoreductase (EC 1.1.1.1), encoded by WP_000737340.1 or EC180200_RS24960 or EC180200_RS20775 or EC180200_RS21265 or EC180200_RS08725 or WP_001349988.1 or EC180200_RS03485. KEGG R07105.
- 2-Hydroxy-4-hydroxymethyl-benzaldehyde + H2O + NAD+ <-> 4-Hydroxymethylsalicylate + 2 H+ + NADH in the cytosol. 4-Hydroxymethylsalicylaldehyde: NAD+ Oxidoreductase, encoded by WP_000799956.1 or WP_001289162.1 or EC180200_RS20260.
- 1-Hydroxy-2-naphthaldehyde + H2O + NAD+ <-> 1-Hydroxy-2-naphthoate + 2 H+ + NADH in the cytosol. 1-Hydroxy-2-naphthaldehyde: NAD+ Oxidoreductase, encoded by WP_000799956.1 or WP_001289162.1 or EC180200_RS20260.
- 6-Oxo-2-hydroxycyclohexane-1-carboxyl-CoA + H2O <-> 3-Hydroxypimelyl-CoA + H+ in the cytosol. 2-hydroxy-6-oxocyclohexane-1-carbonyl-CoA hydrolase (decyclizing), encoded by EC180200_RS13425 or EC180200_RS03660.
- 4-Hydroxy-5-phenyltetrahydro-1,3-oxazin-2-one + NAD+ <-> 5-Phenyl-1,3-oxazinane-2,4-dione + H+ + NADH in the cytosol. 4-hydroxy-5-phenyltetrahydro-1,3-oxazin-2-one:NAD+ oxidoreductase, encoded by WP_000737340.1 or WP_001349988.1 or EC180200_RS08725 or EC180200_RS03485 or EC180200_RS24960 or EC180200_RS20775 or EC180200_RS21265.
- 3-Isopropylbut-3-enoyl-CoA + H2O <-> 3-Isopropylbut-3-enoic acid + CoA + 2 H+ in the cytosol. 3-Isopropylbut-3-enoyl-CoA thioesterase, encoded by EC180200_RS03660 or EC180200_RS13425.
- 2-Oxocyclohexane-1-carbonyl-CoA + H2O <-> 2 H+ + Pimeloyl-CoA in the cytosol. 2-Ketocyclohexane-1-carboxyl-CoA Hydrolase, encoded by EC180200_RS03660 or EC180200_RS13425.
- ATP + Deoxy-5-methylcytidylate <-> 5-Methyldeoxycytidine diphosphate + ADP in the cytosol. ATP:5-methyldeoxycytidine-5-phosphate phosphotransferase, encoded by WP_000224573.1.
- H2O + 2-Hydroxy-3-methylbenzaldehyde + NAD+ <-> 3-Methylsalicylate + 2 H+ + NADH in the cytosol. 3-Methylsalicylaldehyde: NAD+ Oxidoreductase, encoded by EC180200_RS20260 or WP_001289162.1 or WP_000799956.1.
- 1-Naphthaldehyde + H2O + NAD+ <-> alpha-Naphthoic acid + 2 H+ + NADH in the cytosol. 1-Naphthaldehyde: NAD+ Oxidoreductase, encoded by EC180200_RS20260 or WP_001289162.1 or WP_000799956.1.
- 2-Naphthaldehyde + H2O + NAD+ <-> beta-Naphthoic acid + 2 H+ + NADH in the cytosol. 2-Naphthaldehyde: NAD+ Oxidoreductase, encoded by WP_000799956.1 or WP_001289162.1 or EC180200_RS20260.
- H2O + Penicillin <-> H+ + Penicilloic acid in the cytosol. Penicillin hydrolase, encoded by EC180200_RS24360.
- H2O + Penicillin G -> Benzylpenicilloic acid + H+ in the cytosol. Penicillin G Hydrolase, encoded by EC180200_RS24360.
- 2-Phenyl-1,3-propanediol monocarbamate + NAD+ <-> 3-Carbamoyl-2-phenylpropionaldehyde + H+ + NADH in the cytosol. 2-phenyl-1,3-propanediol monocarbamate:NAD+ oxidoreductase, encoded by WP_001349988.1 or EC180200_RS08725 or EC180200_RS03485 or EC180200_RS24960 or EC180200_RS21265 or EC180200_RS20775 or WP_000737340.1.
- NAD+ + trans-3-Chloro-2-propene-1-ol <-> H+ + NADH + trans-3-Chloroallyl aldehyde in the cytosol. trans-3-Chloro-2-propene-1-ol:NAD+ oxidoreductase, encoded by WP_000737340.1 or EC180200_RS20775 or EC180200_RS24960 or EC180200_RS21265 or EC180200_RS03485 or WP_001349988.1 or EC180200_RS08725.
- 6-Thioinosine 5-monophosphate + H2O + NAD+ <-> 6-Thioxanthine 5-monophosphate + H+ + NADH in the cytosol. 6-thioinosine 5-monophosphate:NAD+ oxidoreductase, encoded by WP_001299507.1.
- ATP + Viomycin <-> ADP + H+ + O-Phosphoviomycin in the cytosol. ATP:viomycin O-phosphotransferase, encoded by WP_000002907.1 or EC180200_RS23755.